One subsystem of blankName (saracardoso/Metabolic_Models), a genome-scale metabolic model of Homo sapiens: 4034 reactions and 586 genes (part 8 of 20).

- arachidonyl-CoA [cytosol] -> arachidonyl-CoA [peroxisome]. Fatty Acid Intracellular Transport (EC 2.3.1.21), no gene assigned. Closed in the default model.
- estrone 3-sulfate [extracellular] + glutathionyl-leukotriene C4 [cytosol] + HCO3- [cytosol] -> estrone 3-sulfate [cytosol] + glutathionyl-leukotriene C4 [extracellular] + HCO3- [extracellular]. MAR06130, encoded by SLCO1B1. PMID 14579113, 11076396. Closed in the default model.
- estrone 3-sulfate [cytosol] -> estrone 3-sulfate [endoplasmic reticulum]. MAR07944, no gene assigned. Closed in the default model.
- ATP [cytosol] + estrone 3-sulfate [cytosol] + H2O [cytosol] -> ADP [cytosol] + estrone 3-sulfate [extracellular] + H+ [cytosol] + Pi [cytosol]. Estrone-Sulphate Transport by ABCa11, encoded by ABCC11. Closed in the default model.
- estrone 3-sulfate [extracellular] + HCO3- [cytosol] -> estrone 3-sulfate [cytosol] + HCO3- [extracellular]. MAR06129, encoded by SLCO1A2 or SLCO4A1 or SLCO1B3 or SLCO1B1 or SLCO2B1 or SLCO1C1 or SLCO3A1. Closed in the default model.
- estrone 3-sulfate [extracellular] + HCO3- [cytosol] + S-glutathionyl-2-4-dinitrobenzene [cytosol] -> estrone 3-sulfate [cytosol] + HCO3- [extracellular] + S-glutathionyl-2-4-dinitrobenzene [extracellular]. MAR06131, encoded by SLCO1B1. PMID 14579113, 11076396. Closed in the default model.
- estrone 3-sulfate [extracellular] + HCO3- [cytosol] + S-glutathionyl-ethacrynic acid [cytosol] -> estrone 3-sulfate [cytosol] + HCO3- [extracellular] + S-glutathionyl-ethacrynic acid [extracellular]. MAR06132, encoded by SLCO1B1. PMID 14579113, 11076396. Closed in the default model.
- estrone 3-sulfate [extracellular] -> estrone 3-sulfate [cytosol]. MAR06248, encoded by SLCO2B1. PMID 12883891, 12856180, 11023036, 1554704, 18021224, 4553030, 793184, 8725559, 8781017, 12739169.
- estrone 3-sulfate [extracellular] + 2 Na+ [extracellular] -> estrone 3-sulfate [cytosol] + 2 Na+ [cytosol]. MAR07946, encoded by SLC10A1 or SLC10A2. Closed in the default model.
- ATP [cytosol] + estrone 3-sulfate [extracellular] + H2O [cytosol] -> ADP [cytosol] + estrone 3-sulfate [cytosol] + H+ [cytosol] + Pi [cytosol]. Estrone-Sulphate Transport by ABCa8, encoded by ABCA8. Closed in the default model.
- glutathionyl-leukotriene C4 [cytosol] + HCO3- [cytosol] + LTD4 [extracellular] -> glutathionyl-leukotriene C4 [extracellular] + HCO3- [extracellular] + LTD4 [cytosol]. MAR06139, encoded by SLCO1B1. PMID 14579113, 11076396. Closed in the default model.
- LTD4 [cytosol] -> LTD4 [extracellular]. MAR06251, no gene assigned. PMID 12883891, 12856180, 11023036, 1554704, 18021224, 4553030, 793184, 8725559, 8781017, 12739169. Closed in the default model.
- HCO3- [cytosol] + LTD4 [extracellular] + S-glutathionyl-2-4-dinitrobenzene [cytosol] -> HCO3- [extracellular] + LTD4 [cytosol] + S-glutathionyl-2-4-dinitrobenzene [extracellular]. MAR06140, encoded by SLCO1B1. PMID 14579113, 11076396. Closed in the default model.
- LTD4 [cytosol] -> LTD4 [endoplasmic reticulum]. MAR08553, no gene assigned. Closed in the default model.
- HCO3- [cytosol] + LTD4 [extracellular] + S-glutathionyl-ethacrynic acid [cytosol] -> HCO3- [extracellular] + LTD4 [cytosol] + S-glutathionyl-ethacrynic acid [extracellular]. MAR06141, encoded by SLCO1B1. PMID 14579113, 11076396. Closed in the default model.
- glutathionyl-leukotriene C4 [cytosol] + HCO3- [cytosol] + leukotriene A4 [extracellular] -> glutathionyl-leukotriene C4 [extracellular] + HCO3- [extracellular] + leukotriene A4 [cytosol]. MAR06148, encoded by SLCO1B1. PMID 14579113, 11076396. Closed in the default model.
- leukotriene A4 [cytosol] -> leukotriene A4 [extracellular]. MAR06254, encoded by SLC22A10. PMID 12883891, 12856180, 11023036, 1554704, 18021224, 4553030, 793184, 8725559, 8781017, 12739169. Closed in the default model.
- HCO3- [cytosol] + leukotriene A4 [extracellular] + S-glutathionyl-2-4-dinitrobenzene [cytosol] -> HCO3- [extracellular] + leukotriene A4 [cytosol] + S-glutathionyl-2-4-dinitrobenzene [extracellular]. MAR06149, encoded by SLCO1B1. PMID 14579113, 11076396. Closed in the default model.
- leukotriene A4 [cytosol] <-> leukotriene A4 [nucleus]. MAR01094, no gene assigned.
- leukotriene A4 [cytosol] -> leukotriene A4 [endoplasmic reticulum]. MAR08914, no gene assigned. Closed in the default model.
- HCO3- [cytosol] + leukotriene A4 [extracellular] + S-glutathionyl-ethacrynic acid [cytosol] -> HCO3- [extracellular] + leukotriene A4 [cytosol] + S-glutathionyl-ethacrynic acid [extracellular]. MAR06150, encoded by SLCO1B1. PMID 14579113, 11076396. Closed in the default model.
- GSH [cytosol] + HCO3- [cytosol] + leukotriene A4 [extracellular] -> GSH [extracellular] + HCO3- [extracellular] + leukotriene A4 [cytosol]. MAR06221, encoded by SLCO2A1. PMID 11076394, 11076396, 14579113. Closed in the default model.
- glutathionyl-leukotriene C4 [cytosol] + HCO3- [cytosol] + leukotriene B4 [extracellular] -> glutathionyl-leukotriene C4 [extracellular] + HCO3- [extracellular] + leukotriene B4 [cytosol]. MAR06151, encoded by SLCO1B1. PMID 14579113, 11076396. Closed in the default model.
- leukotriene B4 [cytosol] <-> leukotriene B4 [extracellular]. MAR06255, encoded by SLC22A10. PMID 12883891, 12856180, 11023036, 1554704, 18021224, 4553030, 793184, 8725559, 8781017, 12739169.
- HCO3- [cytosol] + leukotriene B4 [extracellular] + S-glutathionyl-2-4-dinitrobenzene [cytosol] -> HCO3- [extracellular] + leukotriene B4 [cytosol] + S-glutathionyl-2-4-dinitrobenzene [extracellular]. MAR06152, encoded by SLCO1B1. PMID 14579113, 11076396. Closed in the default model.
- leukotriene B4 [cytosol] <-> leukotriene B4 [peroxisome]. MAR01104, no gene assigned.
- leukotriene B4 [cytosol] <-> leukotriene B4 [endoplasmic reticulum]. MAR08915, no gene assigned.
- HCO3- [cytosol] + leukotriene B4 [extracellular] + S-glutathionyl-ethacrynic acid [cytosol] -> HCO3- [extracellular] + leukotriene B4 [cytosol] + S-glutathionyl-ethacrynic acid [extracellular]. MAR06153, encoded by SLCO1B1. PMID 14579113, 11076396. Closed in the default model.
- GSH [cytosol] + HCO3- [cytosol] + leukotriene B4 [extracellular] -> GSH [extracellular] + HCO3- [extracellular] + leukotriene B4 [cytosol]. MAR06222, encoded by SLCO2A1. PMID 11076394, 11076396, 14579113. Closed in the default model.
- glutathionyl-leukotriene C4 [cytosol] + HCO3- [cytosol] + prostaglandin A1 [extracellular] -> glutathionyl-leukotriene C4 [extracellular] + HCO3- [extracellular] + prostaglandin A1 [cytosol]. MAR06163, encoded by SLCO1B1. PMID 14579113, 11076396. Closed in the default model.
- prostaglandin A1 [cytosol] <-> prostaglandin A1 [extracellular]. MAR06259, encoded by SLC22A10. PMID 12883891, 12856180, 11023036, 1554704, 18021224, 4553030, 793184, 8725559, 8781017, 12739169.
- HCO3- [cytosol] + prostaglandin A1 [extracellular] + S-glutathionyl-2-4-dinitrobenzene [cytosol] -> HCO3- [extracellular] + prostaglandin A1 [cytosol] + S-glutathionyl-2-4-dinitrobenzene [extracellular]. MAR06164, encoded by SLCO1B1. PMID 14579113, 11076396. Closed in the default model.
- HCO3- [cytosol] + prostaglandin A1 [extracellular] + S-glutathionyl-ethacrynic acid [cytosol] -> HCO3- [extracellular] + prostaglandin A1 [cytosol] + S-glutathionyl-ethacrynic acid [extracellular]. MAR06165, encoded by SLCO1B1. PMID 14579113, 11076396. Closed in the default model.
- GSH [cytosol] + HCO3- [cytosol] + prostaglandin A1 [extracellular] -> GSH [extracellular] + HCO3- [extracellular] + prostaglandin A1 [cytosol]. MAR06224, encoded by SLCO2A1. PMID 11076394, 11076396, 14579113. Closed in the default model.
- glutathionyl-leukotriene C4 [cytosol] + HCO3- [cytosol] + prostaglandin B1 [extracellular] -> glutathionyl-leukotriene C4 [extracellular] + HCO3- [extracellular] + prostaglandin B1 [cytosol]. MAR06169, encoded by SLCO1B1. PMID 14579113, 11076396. Closed in the default model.
- prostaglandin B1 [cytosol] -> prostaglandin B1 [extracellular]. MAR06261, encoded by SLC22A10. PMID 12883891, 12856180, 11023036, 1554704, 18021224, 4553030, 793184, 8725559, 8781017, 12739169. Closed in the default model.
- HCO3- [cytosol] + prostaglandin B1 [extracellular] + S-glutathionyl-2-4-dinitrobenzene [cytosol] -> HCO3- [extracellular] + prostaglandin B1 [cytosol] + S-glutathionyl-2-4-dinitrobenzene [extracellular]. MAR06170, encoded by SLCO1B1. PMID 14579113, 11076396. Closed in the default model.
- HCO3- [cytosol] + prostaglandin B1 [extracellular] + S-glutathionyl-ethacrynic acid [cytosol] -> HCO3- [extracellular] + prostaglandin B1 [cytosol] + S-glutathionyl-ethacrynic acid [extracellular]. MAR06171, encoded by SLCO1B1. PMID 14579113, 11076396. Closed in the default model.
- GSH [cytosol] + HCO3- [cytosol] + prostaglandin B1 [extracellular] -> GSH [extracellular] + HCO3- [extracellular] + prostaglandin B1 [cytosol]. MAR06226, encoded by SLCO2A1. PMID 11076394, 11076396, 14579113. Closed in the default model.
- glutathionyl-leukotriene C4 [cytosol] + HCO3- [cytosol] + prostaglandin C1 [extracellular] -> glutathionyl-leukotriene C4 [extracellular] + HCO3- [extracellular] + prostaglandin C1 [cytosol]. MAR06175, encoded by SLCO1B1. PMID 14579113, 11076396. Closed in the default model.
- prostaglandin C1 [cytosol] -> prostaglandin C1 [extracellular]. MAR06263, encoded by SLC22A10. PMID 12883891, 12856180, 11023036, 1554704, 18021224, 4553030, 793184, 8725559, 8781017, 12739169. Closed in the default model.
- HCO3- [cytosol] + prostaglandin C1 [extracellular] + S-glutathionyl-2-4-dinitrobenzene [cytosol] -> HCO3- [extracellular] + prostaglandin C1 [cytosol] + S-glutathionyl-2-4-dinitrobenzene [extracellular]. MAR06176, encoded by SLCO1B1. PMID 14579113, 11076396. Closed in the default model.
- HCO3- [cytosol] + prostaglandin C1 [extracellular] + S-glutathionyl-ethacrynic acid [cytosol] -> HCO3- [extracellular] + prostaglandin C1 [cytosol] + S-glutathionyl-ethacrynic acid [extracellular]. MAR06177, encoded by SLCO1B1. PMID 14579113, 11076396. Closed in the default model.
- GSH [cytosol] + HCO3- [cytosol] + prostaglandin C1 [extracellular] -> GSH [extracellular] + HCO3- [extracellular] + prostaglandin C1 [cytosol]. MAR06228, encoded by SLCO2A1. PMID 11076394, 11076396, 14579113. Closed in the default model.
- glutathionyl-leukotriene C4 [cytosol] + HCO3- [cytosol] + prostaglandin C2 [extracellular] -> glutathionyl-leukotriene C4 [extracellular] + HCO3- [extracellular] + prostaglandin C2 [cytosol]. MAR06178, encoded by SLCO1B1. PMID 14579113, 11076396. Closed in the default model.
- prostaglandin C2 [cytosol] -> prostaglandin C2 [extracellular]. MAR06264, encoded by SLC22A10. PMID 12883891, 12856180, 11023036, 1554704, 18021224, 4553030, 793184, 8725559, 8781017, 12739169. Closed in the default model.
- HCO3- [cytosol] + prostaglandin C2 [extracellular] + S-glutathionyl-2-4-dinitrobenzene [cytosol] -> HCO3- [extracellular] + prostaglandin C2 [cytosol] + S-glutathionyl-2-4-dinitrobenzene [extracellular]. MAR06179, encoded by SLCO1B1. PMID 14579113, 11076396. Closed in the default model.
- HCO3- [cytosol] + prostaglandin C2 [extracellular] + S-glutathionyl-ethacrynic acid [cytosol] -> HCO3- [extracellular] + prostaglandin C2 [cytosol] + S-glutathionyl-ethacrynic acid [extracellular]. MAR06180, encoded by SLCO1B1. PMID 14579113, 11076396. Closed in the default model.
- GSH [cytosol] + HCO3- [cytosol] + prostaglandin C2 [extracellular] -> GSH [extracellular] + HCO3- [extracellular] + prostaglandin C2 [cytosol]. MAR06229, encoded by SLCO2A1. PMID 11076394, 11076396, 14579113. Closed in the default model.
- glutathionyl-leukotriene C4 [cytosol] + HCO3- [cytosol] + prostaglandin D1 [extracellular] -> glutathionyl-leukotriene C4 [extracellular] + HCO3- [extracellular] + prostaglandin D1 [cytosol]. MAR06181, encoded by SLCO1B1. PMID 14579113, 11076396. Closed in the default model.
- prostaglandin D1 [cytosol] -> prostaglandin D1 [extracellular]. MAR06265, encoded by SLC22A10. PMID 12883891, 12856180, 11023036, 1554704, 18021224, 4553030, 793184, 8725559, 8781017, 12739169. Closed in the default model.
- HCO3- [cytosol] + prostaglandin D1 [extracellular] + S-glutathionyl-2-4-dinitrobenzene [cytosol] -> HCO3- [extracellular] + prostaglandin D1 [cytosol] + S-glutathionyl-2-4-dinitrobenzene [extracellular]. MAR06182, encoded by SLCO1B1. PMID 14579113, 11076396. Closed in the default model.
- HCO3- [cytosol] + prostaglandin D1 [extracellular] + S-glutathionyl-ethacrynic acid [cytosol] -> HCO3- [extracellular] + prostaglandin D1 [cytosol] + S-glutathionyl-ethacrynic acid [extracellular]. MAR06183, encoded by SLCO1B1. PMID 14579113, 11076396. Closed in the default model.
- GSH [cytosol] + HCO3- [cytosol] + prostaglandin D1 [extracellular] -> GSH [extracellular] + HCO3- [extracellular] + prostaglandin D1 [cytosol]. MAR06230, encoded by SLCO2A1. PMID 11076394, 11076396, 14579113. Closed in the default model.
- glutathionyl-leukotriene C4 [cytosol] + HCO3- [cytosol] + prostaglandin D2 [extracellular] -> glutathionyl-leukotriene C4 [extracellular] + HCO3- [extracellular] + prostaglandin D2 [cytosol]. MAR06184, encoded by SLCO1B1. PMID 14579113, 11076396. Closed in the default model.
- prostaglandin D2 [cytosol] <-> prostaglandin D2 [endoplasmic reticulum]. MAR01331, no gene assigned.
- glutathionyl-leukotriene C4 [cytosol] + HCO3- [cytosol] + prostaglandin D3 [extracellular] -> glutathionyl-leukotriene C4 [extracellular] + HCO3- [extracellular] + prostaglandin D3 [cytosol]. MAR06187, encoded by SLCO1B1. PMID 14579113, 11076396. Closed in the default model.
- prostaglandin D3 [cytosol] -> prostaglandin D3 [extracellular]. MAR06267, encoded by SLC22A10. PMID 12883891, 12856180, 11023036, 1554704, 18021224, 4553030, 793184, 8725559, 8781017, 12739169. Closed in the default model.
- HCO3- [cytosol] + prostaglandin D3 [extracellular] + S-glutathionyl-2-4-dinitrobenzene [cytosol] -> HCO3- [extracellular] + prostaglandin D3 [cytosol] + S-glutathionyl-2-4-dinitrobenzene [extracellular]. MAR06188, encoded by SLCO1B1. PMID 14579113, 11076396. Closed in the default model.
- HCO3- [cytosol] + prostaglandin D3 [extracellular] + S-glutathionyl-ethacrynic acid [cytosol] -> HCO3- [extracellular] + prostaglandin D3 [cytosol] + S-glutathionyl-ethacrynic acid [extracellular]. MAR06189, encoded by SLCO1B1. PMID 14579113, 11076396. Closed in the default model.
- GSH [cytosol] + HCO3- [cytosol] + prostaglandin D3 [extracellular] -> GSH [extracellular] + HCO3- [extracellular] + prostaglandin D3 [cytosol]. MAR06232, encoded by SLCO2A1. PMID 11076394, 11076396, 14579113. Closed in the default model.
- glutathionyl-leukotriene C4 [cytosol] + HCO3- [cytosol] + prostaglandin E1 [extracellular] -> glutathionyl-leukotriene C4 [extracellular] + HCO3- [extracellular] + prostaglandin E1 [cytosol]. MAR06190, encoded by SLCO1B1. PMID 14579113, 11076396. Closed in the default model.
- ATP [cytosol] + H2O [cytosol] + prostaglandin E1 [cytosol] -> ADP [cytosol] + H+ [cytosol] + Pi [cytosol] + prostaglandin E1 [extracellular]. MAR08934, encoded by ABCC4.
- HCO3- [cytosol] + prostaglandin E1 [extracellular] + S-glutathionyl-2-4-dinitrobenzene [cytosol] -> HCO3- [extracellular] + prostaglandin E1 [cytosol] + S-glutathionyl-2-4-dinitrobenzene [extracellular]. MAR06191, encoded by SLCO1B1. PMID 14579113, 11076396. Closed in the default model.
- HCO3- [cytosol] + prostaglandin E1 [extracellular] + S-glutathionyl-ethacrynic acid [cytosol] -> HCO3- [extracellular] + prostaglandin E1 [cytosol] + S-glutathionyl-ethacrynic acid [extracellular]. MAR06192, encoded by SLCO1B1. PMID 14579113, 11076396. Closed in the default model.
- GSH [cytosol] + HCO3- [cytosol] + prostaglandin E1 [extracellular] -> GSH [extracellular] + HCO3- [extracellular] + prostaglandin E1 [cytosol]. MAR06233, encoded by SLCO2A1. PMID 11076394, 11076396, 14579113. Closed in the default model.
- prostaglandin E1 [extracellular] -> prostaglandin E1 [cytosol]. MAR06268, encoded by SLCO2A1 or SLCO3A1. PMID 12883891, 12856180, 11023036, 1554704, 18021224, 4553030, 793184, 8725559, 8781017, 12739169.
- HCO3- [cytosol] + prostaglandin E1 [extracellular] -> HCO3- [extracellular] + prostaglandin E1 [cytosol]. MAR08933, encoded by SLCO2A1. Closed in the default model.
- glutathionyl-leukotriene C4 [cytosol] + HCO3- [cytosol] + prostaglandin F1alpha [extracellular] -> glutathionyl-leukotriene C4 [extracellular] + HCO3- [extracellular] + prostaglandin F1alpha [cytosol]. MAR06196, encoded by SLCO1B1. PMID 14579113, 11076396. Closed in the default model.
- prostaglandin F1alpha [cytosol] <-> prostaglandin F1alpha [extracellular]. MAR06270, encoded by SLC22A10. PMID 12883891, 12856180, 11023036, 1554704, 18021224, 4553030, 793184, 8725559, 8781017, 12739169.
- HCO3- [cytosol] + prostaglandin F1alpha [extracellular] + S-glutathionyl-2-4-dinitrobenzene [cytosol] -> HCO3- [extracellular] + prostaglandin F1alpha [cytosol] + S-glutathionyl-2-4-dinitrobenzene [extracellular]. MAR06197, encoded by SLCO1B1. PMID 14579113, 11076396. Closed in the default model.
- HCO3- [cytosol] + prostaglandin F1alpha [extracellular] + S-glutathionyl-ethacrynic acid [cytosol] -> HCO3- [extracellular] + prostaglandin F1alpha [cytosol] + S-glutathionyl-ethacrynic acid [extracellular]. MAR06198, encoded by SLCO1B1. PMID 14579113, 11076396. Closed in the default model.
- GSH [cytosol] + HCO3- [cytosol] + prostaglandin F1alpha [extracellular] -> GSH [extracellular] + HCO3- [extracellular] + prostaglandin F1alpha [cytosol]. MAR06235, encoded by SLCO2A1. PMID 11076394, 11076396, 14579113. Closed in the default model.
- glutathionyl-leukotriene C4 [cytosol] + HCO3- [cytosol] + prostaglandin F2beta [extracellular] -> glutathionyl-leukotriene C4 [extracellular] + HCO3- [extracellular] + prostaglandin F2beta [cytosol]. MAR06202, encoded by SLCO1B1. PMID 14579113, 11076396. Closed in the default model.
- prostaglandin F2beta [cytosol] -> prostaglandin F2beta [extracellular]. MAR06271, encoded by SLC22A10. PMID 12883891, 12856180, 11023036, 1554704, 18021224, 4553030, 793184, 8725559, 8781017, 12739169. Closed in the default model.
- HCO3- [cytosol] + prostaglandin F2beta [extracellular] + S-glutathionyl-2-4-dinitrobenzene [cytosol] -> HCO3- [extracellular] + prostaglandin F2beta [cytosol] + S-glutathionyl-2-4-dinitrobenzene [extracellular]. MAR06203, encoded by SLCO1B1. PMID 14579113, 11076396. Closed in the default model.
- HCO3- [cytosol] + prostaglandin F2beta [extracellular] + S-glutathionyl-ethacrynic acid [cytosol] -> HCO3- [extracellular] + prostaglandin F2beta [cytosol] + S-glutathionyl-ethacrynic acid [extracellular]. MAR06204, encoded by SLCO1B1. PMID 14579113, 11076396. Closed in the default model.
- GSH [cytosol] + HCO3- [cytosol] + prostaglandin F2beta [extracellular] -> GSH [extracellular] + HCO3- [extracellular] + prostaglandin F2beta [cytosol]. MAR06237, encoded by SLCO2A1. PMID 11076394, 11076396, 14579113. Closed in the default model.
- glutathionyl-leukotriene C4 [cytosol] + HCO3- [cytosol] + prostaglandin G2 [extracellular] -> glutathionyl-leukotriene C4 [extracellular] + HCO3- [extracellular] + prostaglandin G2 [cytosol]. MAR06205, encoded by SLCO1B1. PMID 14579113, 11076396. Closed in the default model.
- prostaglandin G2 [cytosol] -> prostaglandin G2 [extracellular]. MAR06272, encoded by SLC22A10. PMID 12883891, 12856180, 11023036, 1554704, 18021224, 4553030, 793184, 8725559, 8781017, 12739169. Closed in the default model.
- HCO3- [cytosol] + prostaglandin G2 [extracellular] + S-glutathionyl-2-4-dinitrobenzene [cytosol] -> HCO3- [extracellular] + prostaglandin G2 [cytosol] + S-glutathionyl-2-4-dinitrobenzene [extracellular]. MAR06206, encoded by SLCO1B1. PMID 14579113, 11076396. Closed in the default model.
- prostaglandin G2 [cytosol] -> prostaglandin G2 [endoplasmic reticulum]. MAR01306, no gene assigned. Closed in the default model.
- HCO3- [cytosol] + prostaglandin G2 [extracellular] + S-glutathionyl-ethacrynic acid [cytosol] -> HCO3- [extracellular] + prostaglandin G2 [cytosol] + S-glutathionyl-ethacrynic acid [extracellular]. MAR06207, encoded by SLCO1B1. PMID 14579113, 11076396. Closed in the default model.
- GSH [cytosol] + HCO3- [cytosol] + prostaglandin G2 [extracellular] -> GSH [extracellular] + HCO3- [extracellular] + prostaglandin G2 [cytosol]. MAR06238, encoded by SLCO2A1. PMID 11076394, 11076396, 14579113. Closed in the default model.
- glutathionyl-leukotriene C4 [cytosol] + HCO3- [cytosol] + prostaglandin H2 [extracellular] -> glutathionyl-leukotriene C4 [extracellular] + HCO3- [extracellular] + prostaglandin H2 [cytosol]. MAR06208, encoded by SLCO1B1. PMID 14579113, 11076396. Closed in the default model.
- prostaglandin H2 [cytosol] -> prostaglandin H2 [extracellular]. MAR06273, encoded by SLC22A10. PMID 12883891, 12856180, 11023036, 1554704, 18021224, 4553030, 793184, 8725559, 8781017, 12739169. Closed in the default model.
- HCO3- [cytosol] + prostaglandin H2 [extracellular] + S-glutathionyl-2-4-dinitrobenzene [cytosol] -> HCO3- [extracellular] + prostaglandin H2 [cytosol] + S-glutathionyl-2-4-dinitrobenzene [extracellular]. MAR06209, encoded by SLCO1B1. PMID 14579113, 11076396. Closed in the default model.
- prostaglandin H2 [cytosol] <-> prostaglandin H2 [endoplasmic reticulum]. MAR01311, no gene assigned.
- HCO3- [cytosol] + prostaglandin H2 [extracellular] + S-glutathionyl-ethacrynic acid [cytosol] -> HCO3- [extracellular] + prostaglandin H2 [cytosol] + S-glutathionyl-ethacrynic acid [extracellular]. MAR06210, encoded by SLCO1B1. PMID 14579113, 11076396. Closed in the default model.
- GSH [cytosol] + HCO3- [cytosol] + prostaglandin H2 [extracellular] -> GSH [extracellular] + HCO3- [extracellular] + prostaglandin H2 [cytosol]. MAR06239, encoded by SLCO2A1. PMID 11076394, 11076396, 14579113. Closed in the default model.
- HCO3- [cytosol] + prostaglandin H2 [extracellular] -> HCO3- [extracellular] + prostaglandin H2 [cytosol]. MAR08936, encoded by SLCO2A1. Closed in the default model.
- glutathionyl-leukotriene C4 [cytosol] + HCO3- [cytosol] + prostaglandin I2 [extracellular] -> glutathionyl-leukotriene C4 [extracellular] + HCO3- [extracellular] + prostaglandin I2 [cytosol]. MAR06211, encoded by SLCO1B1. PMID 14579113, 11076396. Closed in the default model.
- prostaglandin I2 [cytosol] -> prostaglandin I2 [extracellular]. MAR06274, encoded by SLC22A10. PMID 12883891, 12856180, 11023036, 1554704, 18021224, 4553030, 793184, 8725559, 8781017, 12739169. Closed in the default model.
- HCO3- [cytosol] + prostaglandin I2 [extracellular] + S-glutathionyl-2-4-dinitrobenzene [cytosol] -> HCO3- [extracellular] + prostaglandin I2 [cytosol] + S-glutathionyl-2-4-dinitrobenzene [extracellular]. MAR06212, encoded by SLCO1B1. PMID 14579113, 11076396. Closed in the default model.
- prostaglandin I2 [cytosol] -> prostaglandin I2 [endoplasmic reticulum]. MAR01309, no gene assigned. Closed in the default model.
- prostaglandin I2 -> 15-Keto-Prostaglandin F2A in the cytosol. Formation of Prostaglandin I2, no gene assigned. PMID 21962087. Closed in the default model.
- HCO3- [cytosol] + prostaglandin I2 [extracellular] + S-glutathionyl-ethacrynic acid [cytosol] -> HCO3- [extracellular] + prostaglandin I2 [cytosol] + S-glutathionyl-ethacrynic acid [extracellular]. MAR06213, encoded by SLCO1B1. PMID 14579113, 11076396. Closed in the default model.
- GSH [cytosol] + HCO3- [cytosol] + prostaglandin I2 [extracellular] -> GSH [extracellular] + HCO3- [extracellular] + prostaglandin I2 [cytosol]. MAR06240, encoded by SLCO2A1. PMID 11076394, 11076396, 14579113. Closed in the default model.
- HCO3- [cytosol] + prostaglandin I2 [extracellular] -> HCO3- [extracellular] + prostaglandin I2 [cytosol]. MAR08937, no gene assigned. Closed in the default model.
- glutathionyl-leukotriene C4 [cytosol] + HCO3- [cytosol] + Chenodeoxycholate [extracellular] -> glutathionyl-leukotriene C4 [extracellular] + HCO3- [extracellular] + Chenodeoxycholate [cytosol]. Resistance-Nodulation-Cell Division (Rnd) Tcdb:2.A.60.1.14, encoded by SLCO1A2. PMID 11076394, 11076396, 14579113. Closed in the default model.
- ATP [cytosol] + H2O [cytosol] + Chenodeoxycholate [cytosol] -> ADP [cytosol] + H+ [cytosol] + Pi [cytosol] + Chenodeoxycholate [extracellular]. ATP-Binding Cassette (ABC) Tcdb:3.A.1.208.2, encoded by ABCC2. PMID 14716480, 15209530, 15297262. Closed in the default model.
- 2 Na+ [extracellular] + Chenodeoxycholate [extracellular] -> 2 Na+ [cytosol] + Chenodeoxycholate [cytosol]. Glycoside-Pentoside-Hexuronide (Gph):Cation Symporter Tcdb:2.A.28.1.1, encoded by SLC10A1. PMID 11076396, 11819755, 17404808, 6384004. Closed in the default model.
- Chenodeoxycholate [cytosol] -> Chenodeoxycholate [endoplasmic reticulum]. Facilitated Diffusion, no gene assigned. PMID 15975683. Closed in the default model.
- PAPS + Chenodeoxycholate -> H+ + PAP + sulfochenodeoxycholate in the cytosol. Formation of Sulfochenodeoxycholate, encoded by SULT2A1. PMID 19131563, 16949895. Closed in the default model.
- HCO3- [cytosol] + S-glutathionyl-2-4-dinitrobenzene [cytosol] + Chenodeoxycholate [extracellular] -> HCO3- [extracellular] + S-glutathionyl-2-4-dinitrobenzene [extracellular] + Chenodeoxycholate [cytosol]. Resistance-Nodulation-Cell Division (Rnd) Tcdb:2.A.60.1.14, encoded by SLCO1A2. PMID 11076394, 11076396, 14579113.
- HCO3- [cytosol] + S-glutathionyl-ethacrynic acid [cytosol] + Chenodeoxycholate [extracellular] -> HCO3- [extracellular] + S-glutathionyl-ethacrynic acid [extracellular] + Chenodeoxycholate [cytosol]. Resistance-Nodulation-Cell Division (Rnd) Tcdb:2.A.60.1.14, encoded by SLCO1A2. PMID 11076394, 11076396, 14579113. Closed in the default model.
- glutathionyl-leukotriene C4 [cytosol] + HCO3- [cytosol] + 10-HETE [extracellular] -> 10-HETE [cytosol] + glutathionyl-leukotriene C4 [extracellular] + HCO3- [extracellular]. Resistance-Nodulation-Cell Division (Rnd) Tcdb:2.A.60.1.5, encoded by SLCO1B1. PMID 11076396, 14579113. Closed in the default model.
- 10-HETE [extracellular] <-> 10-HETE [cytosol]. Organic Anion Transporter 5 Utilized Transport, encoded by SLC22A10. PMID 11023036, 12739169, 12856180, 12883891, 1554704, 18021224, 4553030, 793184, 8725559, 8781017.
- 10-HETE [cytosol] + ATP [cytosol] + H2O [cytosol] -> ADP [cytosol] + H+ [cytosol] + Pi [cytosol] + 10-HETE [extracellular]. Transport of W-Hydroxyl Arachidonic Acid, Active Transport, no gene assigned. PMID 24653705, 9831619, 5555776, 23104810. Closed in the default model.
- HCO3- [cytosol] + S-glutathionyl-2-4-dinitrobenzene [cytosol] + 10-HETE [extracellular] -> 10-HETE [cytosol] + HCO3- [extracellular] + S-glutathionyl-2-4-dinitrobenzene [extracellular]. Resistance-Nodulation-Cell Division (Rnd) Tcdb:2.A.60.1.5, encoded by SLCO1B1. PMID 11076396, 14579113. Closed in the default model.
- 10-HETE [cytosol] -> 10-HETE [extracellular]. Transport of W-Hydroxyl Arachidonic Acid, Diffusion, no gene assigned. Closed in the default model.
- HCO3- [cytosol] + S-glutathionyl-ethacrynic acid [cytosol] + 10-HETE [extracellular] -> 10-HETE [cytosol] + HCO3- [extracellular] + S-glutathionyl-ethacrynic acid [extracellular]. Resistance-Nodulation-Cell Division (Rnd) Tcdb:2.A.60.1.5, encoded by SLCO1B1. PMID 11076396, 14579113. Closed in the default model.
- GSH [cytosol] + HCO3- [cytosol] + 10-HETE [extracellular] -> 10-HETE [cytosol] + GSH [extracellular] + HCO3- [extracellular]. Resistance-Nodulation-Cell Division (Rnd) Tcdb:2.A.60.1.2, encoded by SLCO2A1. PMID 11076394, 11076396, 14579113. Closed in the default model.
- dehydroepiandrosterone sulfate [extracellular] + HCO3- [cytosol] + S-glutathionyl-2-4-dinitrobenzene [cytosol] -> dehydroepiandrosterone sulfate [cytosol] + HCO3- [extracellular] + S-glutathionyl-2-4-dinitrobenzene [extracellular]. MAR06134, encoded by SLCO1B1. PMID 14579113, 11076396. Closed in the default model.
- dehydroepiandrosterone sulfate [extracellular] -> dehydroepiandrosterone sulfate [cytosol]. MAR06249, encoded by ABCC11 or SLCO2B1. PMID 12883891, 12856180, 11023036, 1554704, 18021224, 4553030, 793184, 8725559, 8781017, 12739169. Closed in the default model.
- dehydroepiandrosterone sulfate [extracellular] + HCO3- [cytosol] -> dehydroepiandrosterone sulfate [cytosol] + HCO3- [extracellular]. MAR08847, encoded by SLCO1A2 or SLCO1B3 or SLCO1B1 or SLCO2B1. Closed in the default model.
- malate [cytosol] + Pi [mitochondria] -> malate [mitochondria] + Pi [cytosol]. MAR04865, encoded by SLC25A10. PMID 14598172, 10585886, 4424886, 4441366, 5099217, 8329439. Closed in the default model.
- malate [mitochondria] + OAA [cytosol] -> malate [cytosol] + OAA [mitochondria]. MAR03949, no gene assigned. Closed in the default model.
- malate [cytosol] + sulfate [mitochondria] -> malate [mitochondria] + sulfate [cytosol]. MAR04867, encoded by SLC25A10. PMID 14598172, 10585886, 4424886, 4441366, 5099217, 8329439. Closed in the default model.
- malate [cytosol] + sulfite [mitochondria] -> malate [mitochondria] + sulfite [cytosol]. MAR04868, encoded by SLC25A10. PMID 14598172, 10585886, 4424886, 4441366, 5099217, 8329439. Closed in the default model.
- Na+ [cytosol] + sulfite [cytosol] <-> Na+ [extracellular] + sulfite [extracellular]. MAR03951, no gene assigned.
- methylmalonate [cytosol] + sulfite [extracellular] -> sulfite [cytosol] + methylmalonate [extracellular]. Transport of Methylmalonate, Antiport with Sulphite, no gene assigned. PMID 18213522. Closed in the default model.
- 2 ferricytochrome C [mitochondria] + H2O [cytosol] + sulfite [cytosol] -> 2 ferrocytochrome C [mitochondria] + 2 H+ [cytosol] + sulfate [cytosol]. MAR04184 (EC 1.8.2.1), encoded by SUOX. PMID 17459792.
- malate [cytosol] + thiosulfate [mitochondria] -> malate [mitochondria] + thiosulfate [cytosol]. MAR06522, encoded by SLC25A10. Closed in the default model.
- malate [extracellular] <-> malate [cytosol]. Transport of L-Malate, no gene assigned.
- Pi [mitochondria] + succinate [cytosol] -> Pi [cytosol] + succinate [mitochondria]. MAR04862, encoded by SLC25A10. PMID 14598172, 10585886, 4424886, 4441366, 5099217, 8329439. Closed in the default model.
- succinate [cytosol] + sulfate [mitochondria] -> succinate [mitochondria] + sulfate [cytosol]. MAR04863, encoded by SLC25A10. PMID 14598172, 10585886, 4424886, 4441366, 5099217, 8329439. Closed in the default model.
- succinate [cytosol] + sulfite [mitochondria] -> succinate [mitochondria] + sulfite [cytosol]. MAR04864, encoded by SLC25A10. PMID 14598172, 10585886, 4424886, 4441366, 5099217, 8329439. Closed in the default model.
- succinate [cytosol] <-> succinate [peroxisome]. MAR06987, no gene assigned.
- acetoacetate [cytosol] + H+ [cytosol] -> acetoacetate [mitochondria] + H+ [mitochondria]. MAR04977, encoded by SLC16A1. PMID 12739169, 18305372.
- acetoacetate [cytosol] <-> acetoacetate [peroxisome]. Acetoacetate Intracellular Transport Unknown Mechanism (EC 2.3.1.16), no gene assigned.
- (R)-3-hydroxybutanoate [cytosol] + H+ [cytosol] -> (R)-3-hydroxybutanoate [mitochondria] + H+ [mitochondria]. MAR05016, encoded by SLC16A1. PMID 12739169, 18305372.
- (R)-3-hydroxybutanoate [mitochondria] + H+ [inner mitochondria] -> (R)-3-hydroxybutanoate [cytosol] + H+ [mitochondria]. MAR05015, no gene assigned.
- L-2-aminoadipate [extracellular] <-> L-2-aminoadipate [cytosol]. Transport of L-2-Aminoadipate, no gene assigned.
- ATP [cytosol] + GSH [cytosol] + H2O [cytosol] -> ADP [cytosol] + GSH [extracellular] + H+ [cytosol] + Pi [cytosol]. MAR05442, encoded by ABCC5.
- GSH [cytosol] + HCO3- [cytosol] + prostaglandin D2 [extracellular] -> GSH [extracellular] + HCO3- [extracellular] + prostaglandin D2 [cytosol]. MAR06231, encoded by SLCO2A1. PMID 11076394, 11076396, 14579113. Closed in the default model.
- GSH [cytosol] + HCO3- [cytosol] + prostaglandin F2alpha [extracellular] -> GSH [extracellular] + HCO3- [extracellular] + prostaglandin F2alpha [cytosol]. MAR06236, encoded by SLCO2A1. PMID 11076394, 11076396, 14579113. Closed in the default model.
- GSH [cytosol] + Pi [mitochondria] -> GSH [mitochondria] + Pi [cytosol]. MAR04940, encoded by SLC25A10. PMID 15845418, 16600197, 9639574. Closed in the default model.
- GSH [cytosol] -> GSH [peroxisome]. MAR09014, no gene assigned.
- GSH [cytosol] <-> GSH [endoplasmic reticulum]. MAR01035, no gene assigned.
- GSH [cytosol] -> GSH [extracellular]. Utilized Transport (EC 1.8.1.9), no gene assigned. PMID 15845416. Closed in the default model.
- cholate [extracellular] + 2 Na+ [extracellular] -> cholate [cytosol] + 2 Na+ [cytosol]. MAR08660, encoded by SLC10A1 or SLC10A2. Closed in the default model.
- cholate [mitochondria] -> cholate [cytosol]. MAR01666 (EC 6.2.1.7), encoded by SLC27A5 or SLC27A2. PMID 12543708.
- 5beta-cholestane-3alpha,7alpha-diol [cytosol] <-> 5beta-cholestane-3alpha,7alpha-diol [mitochondria]. MAR01679, no gene assigned. PMID 12543708.
- 3alpha,7alpha-dihydroxy-5beta-cholestanate [cytosol] -> 3alpha,7alpha-dihydroxy-5beta-cholestanate [mitochondria]. MAR01694 (EC 2.3.1.176, 2.3.1.16), encoded by ACAA1 or HADHB or MYO5B or ACAA2. PMID 12543708. Closed in the default model.
- 3alpha,7alpha-dihydroxy-5beta-cholestanate [mitochondria] <-> 3alpha,7alpha-dihydroxy-5beta-cholestanate [peroxisome]. Lipid, Flip-Flop Intracellular Transport (EC 4.1.1.34), no gene assigned. PMID 12840657.
- 3alpha,7alpha-dihydroxy-5beta-cholestanate [cytosol] <-> 3alpha,7alpha-dihydroxy-5beta-cholestanate [endoplasmic reticulum]. MAR01695, no gene assigned. PMID 12543708.
- 3alpha,7alpha-dihydroxy-5beta-cholestanate [cytosol] + ATP [cytosol] + H2O [cytosol] -> 3alpha,7alpha-dihydroxy-5beta-cholestanate [peroxisome] + ADP [cytosol] + H+ [cytosol] + Pi [cytosol]. MAR01696, encoded by ABCD3. PMID 17173541.
- 25(R)DHCA-CoA [cytosol] <-> 25(R)DHCA-CoA [peroxisome]. MAR01701, no gene assigned. PMID 12543708.
- 25(R)DHCA-CoA [endoplasmic reticulum] + 2 ATP [endoplasmic reticulum] + 2 H2O [endoplasmic reticulum] -> 25(R)DHCA-CoA [peroxisome] + 2 ADP [endoplasmic reticulum] + 2 H+ [endoplasmic reticulum] + 2 Pi [endoplasmic reticulum]. MAR01702, no gene assigned. PMID 12543708, 17034878. Closed in the default model.
- chenodeoxycholoyl-CoA [cytosol] <-> chenodeoxycholoyl-CoA [peroxisome]. MAR01717, no gene assigned. PMID 10884298, 6469982.
- chenodeoxycholoyl-CoA [cytosol] <-> chenodeoxycholoyl-CoA [endoplasmic reticulum]. MAR01725, no gene assigned. PMID 10884298, 6469982.
- 5beta-cholestan-3alpha,7alpha,12alpha,24(S)-tetrol [cytosol] -> 5beta-cholestan-3alpha,7alpha,12alpha,24(S)-tetrol [mitochondria]. MAR01744, no gene assigned. PMID 12543708.
- 5beta-cholestan-3alpha,7alpha,24(S)-triol [cytosol] -> 5beta-cholestan-3alpha,7alpha,24(S)-triol [mitochondria]. MAR01745, no gene assigned. PMID 12543708.
- tetraHCA [mitochondria] -> tetraHCA [cytosol]. MAR01752, no gene assigned. PMID 12543708.
- 3,7,24THCA [mitochondria] -> 3,7,24THCA [cytosol]. MAR01753, no gene assigned. PMID 12543708.
- 25(R)TetraHCA-CoA [cytosol] -> 25(R)TetraHCA-CoA [peroxisome]. MAR01758, no gene assigned. PMID 12543708.
- 3,7,24THCA-CoA [cytosol] -> 3,7,24THCA-CoA [peroxisome]. MAR01759, no gene assigned. PMID 12543708.
- 27-hydroxycholesterol [cytosol] <-> 27-hydroxycholesterol [mitochondria]. MAR01764, no gene assigned.
- 5beta-cholestane-3alpha,7alpha,12alpha,26-tetrol [cytosol] -> 5beta-cholestane-3alpha,7alpha,12alpha,26-tetrol [mitochondria]. MAR01772, no gene assigned. PMID 12543708. Closed in the default model.
- 5beta-cholestane-3alpha,7alpha,26-triol [cytosol] -> 5beta-cholestane-3alpha,7alpha,26-triol [mitochondria]. MAR01774, no gene assigned. PMID 12543708. Closed in the default model.
- chenodiol [cytosol] <-> chenodiol [endoplasmic reticulum]. MAR01854, no gene assigned. PMID 15975683.
- 2 ATP [peroxisome] + 2 H2O [peroxisome] + taurocholate [peroxisome] -> 2 ADP [peroxisome] + 2 H+ [peroxisome] + 2 Pi [peroxisome] + taurocholate [extracellular]. MAR01857, no gene assigned. PMID 12663868, 14716480, 15209530, 15297262, 1599411, 17416343, 9068608. Closed in the default model.
- Na+ [extracellular] + taurocholate [extracellular] -> Na+ [cytosol] + taurocholate [cytosol]. MAR01855, encoded by SLC10A1. PMID 6469982. Closed in the default model.
- taurocholate [extracellular] -> taurocholate [cytosol]. Bile Acid Intracellular Transport (EC 6.2.1.5), no gene assigned. Closed in the default model.
- ATP [cytosol] + H2O [cytosol] + taurocholate [extracellular] -> ADP [cytosol] + H+ [cytosol] + Pi [cytosol] + taurocholate [cytosol]. Bile Acid Transport by ABCa8, encoded by ABCA8. Closed in the default model.
- 2 ATP [peroxisome] + 2 H2O [peroxisome] + taurochenodeoxycholate [peroxisome] -> 2 ADP [peroxisome] + 2 H+ [peroxisome] + 2 Pi [peroxisome] + taurochenodeoxycholate [extracellular]. MAR01861, no gene assigned. PMID 15297262, 17416343. Closed in the default model.
- taurochenodeoxycholate [extracellular] -> taurochenodeoxycholate [cytosol]. Bile Acid Intracellular Transport (EC 4.2.1.17), no gene assigned. Closed in the default model.
- NADH [mitochondria] + NADP+ [mitochondria] + H+ [inner mitochondria] -> H+ [mitochondria] + NAD+ [mitochondria] + NADPH [mitochondria]. MAR04271 (EC 1.6.1.1, 1.6.1.2), encoded by NNT. PMID 10216162, 12223207.
- 1-acylglycerol-chylomicron pool [extracellular] -> 1-acylglycerol-chylomicron pool [cytosol]. MAR00004, no gene assigned.

Subsystem: Transport reactions